Citrate cycle (TCA cycle) in Buchnera aphidicola subsp. Acyrthosiphon pisum (strain TLW03)
Subsystem of Path2Models BMID000000141053, a genome-scale metabolic model of Buchnera aphidicola subsp. Acyrthosiphon pisum (strain TLW03). It holds 9 reactions and 7 genes.
The model assigns no subsystems; reactions are grouped by the KEGG pathway of their KEGG reaction, so a group may be only a fragment of its pathway. Arrows are two-way because the pipeline did not curate directions.

1. pyruvate:thiamin diphosphate acetaldehydetransferase (decarboxylating), EC 1.2.4.1, 2.2.1.6, 4.1.1.1
   H(+) + H(+) + pyruvate + Thiamine diphosphate <=> CO(2) + 2-Hydroxyethyl-ThPP  (intracellular)
   Genes: CWQ_01100 or CWQ_01220 or CWQ_01225 or CWQ_01105 or CWQ_01110

2. R03270, EC 1.2.4.1
   H(+) + [Dihydrolipoyllysine-residue acetyltransferase] S-acetyldihydrolipoyllysine + Thiamine diphosphate <=> 2-Hydroxyethyl-ThPP + Enzyme N6-(lipoyl)lysine  (intracellular)
   Genes: CWQ_01100 or CWQ_01105 or CWQ_01110

3. enzyme N6-(dihydrolipoyl)lysine:NAD+ oxidoreductase, EC 1.8.1.4
   H(+) + NADH(2-) + Enzyme N6-(lipoyl)lysine <=> dihydrolipoylprotein + NAD(+)  (intracellular)
   Genes: CWQ_01110 or CWQ_01610 or CWQ_01615 or CWQ_01100 or CWQ_01105

4. acetyl-CoA:enzyme N6-(dihydrolipoyl)lysine S-acetyltransferase, EC 2.3.1.12
   dihydrolipoylprotein + acetyl-CoA(4-) <=> CoA + [Dihydrolipoyllysine-residue acetyltransferase] S-acetyldihydrolipoyllysine  (intracellular)
   Genes: CWQ_01105 or CWQ_01100 or CWQ_01110

5. succinyl-CoA:enzyme N6-(dihydrolipoyl)lysine S-succinyltransferase, EC 2.3.1.61
   dihydrolipoylprotein + succinyl-CoA(5-) <=> CoA + [Dihydrolipoyllysine-residue succinyltransferase] S-succinyldihydrolipoyllysine  (intracellular)
   Genes: CWQ_01615 or CWQ_01110 or CWQ_01610

6. R03316, EC 1.2.4.2
   [Dihydrolipoyllysine-residue succinyltransferase] S-succinyldihydrolipoyllysine + Thiamine diphosphate <=> 3-Carboxy-1-hydroxypropyl-ThPP + Enzyme N6-(lipoyl)lysine  (intracellular)
   Genes: CWQ_01610 or CWQ_01110 or CWQ_01615

7. R00621, EC 1.2.4.2
   2 H(+) + 2-oxoglutarate + Thiamine diphosphate <=> CO(2) + 3-Carboxy-1-hydroxypropyl-ThPP  (intracellular)
   Genes: CWQ_01610 or CWQ_01110 or CWQ_01615

8. pyruvate:ferredoxin 2-oxidoreductase (CoA-acetylating), EC 1.2.7.-, 1.2.7.1
   H(+) + CO(2) + reduced ferredoxin + acetyl-CoA(4-) <=> CoA + oxidized ferredoxin + pyruvate  (intracellular)
   Genes: CWQ_01100 or CWQ_01105 or CWQ_01110

9. 2-oxoglutarate:ferredoxin oxidoreductase (decarboxylating), EC 1.2.7.3
   2 H(+) + CO(2) + 2 reduced ferredoxin + succinyl-CoA(5-) <=> CoA + 2 oxidized ferredoxin + 2-oxoglutarate  (intracellular)
   Genes: CWQ_01110 or CWQ_01610 or CWQ_01615